KBase model GCF_000730385.1: Glyoxylate and dicarboxylate metabolism
Organism: Alteromonas australica
12 reactions and 15 genes.
The model file names no subsystems; reactions are grouped by the subsystem or pathway that their identifiers have in BiGG, VMH, KEGG or MetaCyc, so a group may be only a fragment of its pathway.

- NAD + Glycerate ⇌ NADH + H+ + Tartronate semialdehyde in the cytosol. (R)-Glycerate:NAD+ oxidoreductase (EC 1.1.1.60), encoded by EP13_RS09460.
- Hydroxypyruvate ⇌ Tartronate semialdehyde in the cytosol. hydroxypyruvate aldose-ketose-isomerase (EC 5.3.1.22), encoded by EP13_RS01845.
- NADP + Glycerate ⇌ NADPH + H+ + Tartronate semialdehyde in the cytosol. (R)-Glycerate:NADP+ oxidoreductase (EC 1.1.1.60), encoded by EP13_RS09460.
- Isocitrate ⇌ Succinate + Glyoxalate in the cytosol. isocitrate glyoxylate-lyase (succinate-forming) (EC 4.1.3.1), encoded by EP13_RS12840.
- H2O + NAD + Glyoxalate ⇌ NADH + 2 H+ + Oxalate in the cytosol. aldehyde dehydrogenase (glyoxylate, NAD), encoded by exaC and EP13_RS17530 and EP13_RS02580.
- 4-Hydroxy-2-oxoglutarate ⇌ Pyruvate + Glyoxalate in the cytosol. 4-hydroxy-2-oxoglutarate glyoxylate-lyase (pyruvate-forming) (EC 4.1.3.16, 4.1.3.42), encoded by eda and EP13_RS11200.
- 2 H2O2 → 2 H2O + O2 in the cytosol. hydrogen-peroxide:hydrogen-peroxide oxidoreductase (EC 1.11.1.21, 1.11.1.6), encoded by EP13_RS16110 and katG and EP13_RS06685 and katG and EP13_RS02250.
- H2O + 10-Formyltetrahydrofolate → Formate + H+ + Tetrahydrofolate in the cytosol. 10-Formyltetrahydrofolate amidohydrolase (EC 3.5.1.10), encoded by purU.
- NAD + Formate → NADH + CO2 in the cytosol. Formate:NAD+ oxidoreductase (EC 1.17.1.9, 1.2.1.2), no gene assigned.
- 2 L-Glutamate + 2 Oxidizedferredoxin ⇌ 2-Oxoglutarate + L-Glutamine + 2 H+ + 2 Reducedferredoxin in the cytosol. L-Glutamate:ferredoxin oxidoreductase (transaminating) (EC 1.4.7.1), encoded by EP13_RS09895.
- H2O + 2-Phosphoglycolate → Phosphate + Glycolate in the cytosol. 2-Phosphoglycolate phosphohydrolase (EC 3.1.3.18), encoded by EP13_RS10500.
- CO2 + Glycolaldehyde → H+ + Hydroxypyruvate in the cytosol. hydroxypyruvate carboxy-lyase (glycolaldehyde-forming) (EC 4.1.1.40), no gene assigned.